Path2Models BMID000000141201: alpha-Linolenic acid metabolism
Organism: Oscillibacter valericigenes (strain DSM 18026 / NBRC 101213 / Sjm18-20)
6 reactions and 6 genes.
The model assigns no subsystems; reactions are grouped by the KEGG pathway of their KEGG reaction, so a group may be only a fragment of its pathway. Arrows are two-way because the pipeline did not curate directions.

1. R07893, EC 4.2.1.17, 4.2.1.74
   H2O + OPC6-trans-2-enoyl-CoA ⇌ OPC6-3-hydroxyacyl-CoA  (intracellular)
   Genes: MetaCyc_GJWX_1648_MONOMER or MetaCyc_GJWX_2456_MONOMER or MetaCyc_GJWX_2926_MONOMER or MetaCyc_GJWX_4131_MONOMER
   KEGG R07893

2. R07894, EC 1.1.1.211, 1.1.1.35
   H(+) + NADH(2-) + OPC6-3-ketoacyl-CoA ⇌ OPC6-3-hydroxyacyl-CoA + NAD(+)  (intracellular)
   Genes: MetaCyc_GJWX_617_MONOMER or MetaCyc_GJWX_2454_MONOMER
   KEGG R07894

3. R07898, EC 1.1.1.211, 1.1.1.35
   H(+) + NADH(2-) + OPC4-3-ketoacyl-CoA ⇌ OPC4-3-hydroxyacyl-CoA + NAD(+)  (intracellular)
   Genes: MetaCyc_GJWX_617_MONOMER or MetaCyc_GJWX_2454_MONOMER
   KEGG R07898

4. R07897, EC 4.2.1.17, 4.2.1.74
   H2O + OPC4-trans-2-enoyl-CoA ⇌ OPC4-3-hydroxyacyl-CoA  (intracellular)
   Genes: MetaCyc_GJWX_1648_MONOMER or MetaCyc_GJWX_2456_MONOMER or MetaCyc_GJWX_2926_MONOMER or MetaCyc_GJWX_4131_MONOMER
   KEGG R07897

5. R07890, EC 1.1.1.211, 1.1.1.35
   H(+) + NADH(2-) + OPC8-3-ketoacyl-CoA ⇌ OPC8-3-hydroxyacyl-CoA + NAD(+)  (intracellular)
   Genes: MetaCyc_GJWX_617_MONOMER or MetaCyc_GJWX_2454_MONOMER
   KEGG R07890

6. R07889, EC 4.2.1.17, 4.2.1.74
   H2O + OPC8-trans-2-enoyl-CoA ⇌ OPC8-3-hydroxyacyl-CoA  (intracellular)
   Genes: MetaCyc_GJWX_1648_MONOMER or MetaCyc_GJWX_2456_MONOMER or MetaCyc_GJWX_2926_MONOMER or MetaCyc_GJWX_4131_MONOMER
   KEGG R07889

Genes: MetaCyc_GJWX_1648_MONOMER, MetaCyc_GJWX_2456_MONOMER, MetaCyc_GJWX_2926_MONOMER, MetaCyc_GJWX_4131_MONOMER, MetaCyc_GJWX_617_MONOMER, MetaCyc_GJWX_2454_MONOMER